A KEGG organism pathway
Organism: Caulobacter sp. ErkDOM-YI (Prokaryotes > Bacteria > Alphaproteobacteria > Caulobacter)
Projected from a reference pathway through KEGG orthologs, so not all of it need apply to this organism.
Only part of this genome's gene assignments is listed here.

[Genes]
- flgC (ACN2C6_03545): flagellar basal-body rod protein FlgC [K02388]
- flgH (ACN2C6_05270): flagellar L-ring protein FlgH [K02393]
- flhA (ACN2C6_02845): flagellar biosynthesis protein FlhA [K02400]
- fliI (ACN2C6_02870): flagellum-specific ATP synthase [K02412; EC 7.4.2.8]
- fliP (ACN2C6_03530): flagellar biosynthesis protein FliP [K02419]
- tcyJ (ACN2C6_07860): L-cystine transport system substrate-binding protein [K02424]
- motA (ACN2C6_13500): chemotaxis protein MotA [K02556]
- rpoD (ACN2C6_02690): RNA polymerase primary sigma factor [K03086]
- rpoN (ACN2C6_16975): RNA polymerase sigma-54 factor [K03092]
- ACN2C6_02840: sigma-54 interaction domain-containing protein [K10943]

Name of this pathway: Flagellar assembly - Caulobacter sp. ErkDOM-YI
KEGG pathway caue02040
Class: Cellular Processes > Cell motility
